One subsystem of Path2Models BMID000000142641, a genome-scale metabolic model of Bifidobacterium longum subsp. infantis (strain ATCC 15697 / DSM 20088 / JCM 1222 / NCTC 11817 / S12): 9 reactions and 6 genes.
The model assigns no subsystems; reactions are grouped by the KEGG pathway of their KEGG reaction, so a group may be only a fragment of its pathway. Arrows are two-way because the pipeline did not curate directions.

1. sn-Glycerol-3-phosphate:NAD+ 2-oxidoreductase, EC 1.1.1.261, 1.1.1.8, 1.1.1.94
   H(+) + NADH(2-) + glycerone phosphate <-> sn-glycerol 3-phosphate(2-) + NAD(+)  (intracellular)
   Genes: BLIJ_0325
   KEGG R00842

2. sn-Glycerol-3-phosphate:NADP+ 2-oxidoreductase, EC 1.1.1.261, 1.1.1.94
   H(+) + NADPH + glycerone phosphate <-> NADP(+) + sn-glycerol 3-phosphate(2-)  (intracellular)
   Genes: BLIJ_0325
   KEGG R00844

3. CDP-diacylglycerol:sn-glycerol-3-phosphate 3-phosphatidyltransferase, EC 2.7.8.5
   H(+) + CMP + 3-(3-sn-phosphatidyl)-sn-glycerol 1-phosphate <-> a CDP-diacylglycerol + sn-glycerol 3-phosphate(2-)  (intracellular)
   Genes: BLIJ_0962 or BLIJ_1409
   KEGG R01801

4. CTP:phosphatidate cytidyltransferase, EC 2.7.7.41
   H(+) + diphosphate(3-) + a CDP-diacylglycerol <-> H(+) + a 1,2-diacylglycerol-3-phosphate + CTP(3-)  (intracellular)
   Genes: BLIJ_1084
   KEGG R01799

5. acyl-CoA:1-acyl-sn-glycerol-3-phosphate 2-O-acyltransferase, EC 2.3.1.51
   a 1,2-diacylglycerol-3-phosphate + CoA <-> 1-acyl-sn-glycerol 3-phosphate + acyl-CoA  (intracellular)
   Genes: BLIJ_0973
   KEGG R02241

6. 1-Acyl-sn-glycero-3-phosphoethanolamine aldehydohydrolase, EC 3.1.1.5
   H2O + 1-acyl-sn-glycero-3-phosphoethanolamine <-> H(+) + sn-glycero-3-phosphoethanolamine zwitterion + fatty acid anion  (intracellular)
   Genes: BLIJ_0084
   KEGG R03416

7. L-2-Lysophosphatidylethanolamine aldehydohydrolase, EC 3.1.1.5
   H2O + 2-acyl-sn-glycero-3-phosphoethanolamine <-> sn-glycero-3-phosphoethanolamine zwitterion + fatty acid anion  (intracellular)
   Genes: BLIJ_0084
   KEGG R03417

8. R02744, EC 3.1.1.5
   H2O + 2-acylglycerophosphocholine <-> H(+) + L-alpha-glycerophosphocholine + fatty acid anion  (intracellular)
   Genes: BLIJ_0084
   KEGG R02744, R02747

9. 1-Acyl-sn-glycero-3-phosphocholine acylhydrolase, EC 3.1.1.4, 3.1.1.5
   H2O + 1-acylglycerophosphocholine <-> L-alpha-glycerophosphocholine + fatty acid anion  (intracellular)
   Genes: BLIJ_0084
   KEGG R02746, R07291

Genes: BLIJ_0973, BLIJ_0325, BLIJ_0084, BLIJ_1084, BLIJ_0962, BLIJ_1409

Subsystem: Glycerophospholipid metabolism